One subsystem of akk_GCF_026072915.1 (Zhangjyfree/fast-mic-manuscript), a genome-scale metabolic model of an organism or community that the file does not name: 9 reactions and 3 genes.

1. (S)-malate:NAD+ oxidoreductase, EC 1.1.1.37
   NAD + L-Malate ⇌ H+ + NADH + Oxaloacetate  (cytosol)
   Genes: NZ_AP025943_1_343

2. acetyl-CoA:oxaloacetate C-acetyltransferase (thioester-hydrolysing), EC 2.3.3.3, 2.3.3.16, 2.3.3.1
   H2O + Acetyl-CoA + Oxaloacetate → H+ + CoA + Citrate  (cytosol)
   Genes: NZ_AP025943_1_173

3. citrate hydroxymutase, EC 4.2.1.3
   Citrate ⇌ Isocitrate  (cytosol)
   Genes: NZ_AP025943_1_898

4. isocitrate hydro-lyase (cis-aconitate-forming), EC 4.2.1.3
   Isocitrate ⇌ H2O + cis-Aconitate  (cytosol)
   Genes: NZ_AP025943_1_898

5. citrate hydro-lyase (cis-aconitate-forming), EC 4.2.1.3
   Citrate ⇌ H2O + cis-Aconitate  (cytosol)
   Genes: NZ_AP025943_1_898

6. isocitrate hydro-lyase (cis-aconitate-forming), EC 4.2.1.3
   D-threo-Isocitric acid ⇌ H2O + cis-Aconitate  (cytosol)
   Genes: NZ_AP025943_1_898

7. isocitrate hydro-lyase (cis-aconitate-forming), EC 4.2.1.3
   D-erythro-Isocitric acid ⇌ H2O + cis-Aconitate  (cytosol)
   Genes: NZ_AP025943_1_898

8. citrate hydroxymutase, EC 4.2.1.3
   Citrate ⇌ D-threo-Isocitric acid  (cytosol)
   Genes: NZ_AP025943_1_898

9. citrate hydroxymutase, EC 4.2.1.3
   Citrate ⇌ D-erythro-Isocitric acid  (cytosol)
   Genes: NZ_AP025943_1_898

Genes: NZ_AP025943_1_343, NZ_AP025943_1_173, NZ_AP025943_1_898

Subsystem: glyoxylate cycle